Cardiolipin Biosynthesis CL(13:0/15:0/17:0/a-17:0) (SMP0666614)

Organism: Rattus norvegicus
Category: Metabolite Pathway / Metabolic
Propagated by homology from SMP0225926

Description
Cardiolipin (CL) is an important component of the inner mitochondrial membrane where it constitutes about 20% of the total lipid composition. It is essential for the optimal function of numerous enzymes that are involved in mitochondrial energy metabolism (Wikipedia). Cardiolipin biosynthesis occurs mainly in the mitochondria, but there also exists an alternative synthesis route for CDP-diacylglycerol that takes place in the endoplasmic reticulum. This second route may supplement this pathway. All membrane-localized enzymes are coloured dark green in the image. First, dihydroxyacetone phosphate (or glycerone phosphate) from glycolysis is used by the cytosolic enzyme glycerol-3-phosphate dehydrogenase [NAD(+)] to synthesize sn-glycerol 3-phosphate. Second, the mitochondrial outer membrane enzyme glycerol-3-phosphate acyltransferase esterifies an acyl-group to the sn-1 position of sn-glycerol 3-phosphate to form 1-acyl-sn-glycerol 3-phosphate (lysophosphatidic acid or LPA). Third, the enzyme 1-acyl-sn-glycerol-3-phosphate acyltransferase converts LPA into phosphatidic acid (PA or 1,2-diacyl-sn-glycerol 3-phosphate) by esterifying an acyl-group to the sn-2 position of the glycerol backbone. PA is then transferred to the inner mitochondrial membrane to continue cardiolipin synthesis. Fourth, magnesium-dependent phosphatidate cytidylyltransferase catalyzes the conversion of PA into CDP-diacylglycerol. Fifth, CDP-diacylglycerol--glycerol-3-phosphate 3-phosphatidyltransferase synthesizes phosphatidylglycerophosphate (PGP). Sixth, phosphatidylglycerophosphatase and protein-tyrosine phosphatase dephosphorylates PGP to form phosphatidylglycerol (PG). Last, cardiolipin synthase catalyzes the synthesis of cardiolipin by transferring a phosphatidyl group from a second CDP-diacylglycerol to PG. It requires a divalent metal cation cofactor.

References
PMID 15057822, PMID 22673903, PMID 15489334, PMID 15632090